Methane metabolism in Trichlorobacter lovleyi SZ
Subsystem of KBase model GCF_000020385.1, a genome-scale metabolic model of Trichlorobacter lovleyi SZ. It holds 4 reactions and 7 genes.
The model file names no subsystems; reactions are grouped by the subsystem or pathway that their identifiers have in BiGG, VMH, KEGG or MetaCyc, so a group may be only a fragment of its pathway.

reaction | equation | compartment | EC | gene rule | PMID
Coenzyme B:coenzyme M:methanophenazine oxidoreductase | H+ + CoM-S-S-CoB + Dihydromethanophenazine -> CoM + HTP + Methanophenazine | cytosol | 1.8.98.1 | GLOV_RS04240 or GLOV_RS04235 or GLOV_RS04250 | -
ATP:D-fructose-6-phosphate 1-phosphotransferase | ATP + D-fructose-6-phosphate <-> ADP + H+ + D-fructose-1,6-bisphosphate | cytosol | 2.7.1.11 | GLOV_RS12480 and GLOV_RS12440 | -
D-Fructose-1,6-bisphosphate 1-phosphohydrolase | H2O + D-fructose-1,6-bisphosphate -> Phosphate + D-fructose-6-phosphate | cytosol | 3.1.3.11 | GLOV_RS09765 | -
D-fructose-1,6-bisphosphate D-glyceraldehyde-3-phosphate-lyase (glycerone-phosphate-forming) | D-fructose-1,6-bisphosphate <-> Glycerone-phosphate + Glyceraldehyde3-phosphate | cytosol | 4.1.2.13 | GLOV_RS04670 | -

Genes: GLOV_RS12480, GLOV_RS12440, GLOV_RS09765, GLOV_RS04670, GLOV_RS04240, GLOV_RS04235, GLOV_RS04250